Pathway: D-Amino acid metabolism - Limosilactobacillus fermentum IFO 3956
KEGG pathway lfe00470
Organism: Limosilactobacillus fermentum IFO 3956 (Prokaryotes > Bacteria > Bacilli > Limosilactobacillus)
The steps and any description are KEGG's general ones. This genome's genes are matched to them by orthology.
Class: Metabolism > Metabolism of other amino acids

[Reactions]
- L-Alanine <=> D-Alanine (R00401, EC 5.1.1.1). Catalysed by alanine racemase: LAF_0211.
- D-Alanine => D-Alanyl-D-alanine. ATP + 2 D-Alanine <=> ADP + Orthophosphate + D-Alanyl-D-alanine (R01150, EC 6.3.2.4). Catalysed by D-alanine-D-alanine ligase: LAF_0451.
- D-Alanine => O-D-Alanyl-poly(ribitol phosphate). ATP + D-Alanine + Poly(ribitol phosphate) <=> AMP + Diphosphate + O-D-Alanyl-poly(ribitol phosphate) (R02718, EC 6.1.1.13). Catalysed by D-alanine--poly(phosphoribitol) ligase subunit 1: LAF_0063; D-alanine--poly(phosphoribitol) ligase subunit 2: LAF_0061.
- L-Aspartate <=> D-Aspartate (R00491, EC 5.1.1.13). Catalysed by aspartate racemase: LAF_0241.
- D-Glutamine => D-Glutamate. D-Glutamine + H2O <=> D-Glutamate + Ammonia (R01579, EC 3.5.1.2). Catalysed by phosphoribosylformylglycinamidine synthase subunit PurQ / glutaminase: LAF_0126.
- D-Glutamate => UDP-N-acetylmuramoyl-L-alanyl-D-glutamate. ATP + UDP-N-acetylmuramoyl-L-alanine + D-Glutamate <=> ADP + Orthophosphate + UDP-N-acetylmuramoyl-L-alanyl-D-glutamate (R02783, EC 6.3.2.9). Catalysed by UDP-N-acetylmuramoylalanine--D-glutamate ligase: LAF_0573.
- L-Glutamate <=> D-Glutamate (R00260, EC 5.1.1.3). Catalysed by glutamate racemase: LAF_0531.
- D-Serine <=> Pyruvate. D-Serine <=> Pyruvate + Ammonia (R00221, EC 4.3.1.18). Catalysed by D-serine dehydratase: LAF_0744.
- LL-2,6-Diaminoheptanedioate <=> meso-2,6-Diaminoheptanedioate (R02735, EC 5.1.1.7). Catalysed by diaminopimelate epimerase: LAF_0852.
- meso-2,6-Diaminoheptanedioate => L-Lysine. meso-2,6-Diaminoheptanedioate <=> L-Lysine + CO2 (R00451, EC 4.1.1.20). Catalysed by diaminopimelate decarboxylase: LAF_0854.
